A KEGG organism pathway
Organism: Lysinibacillus sp. SGAir0095 (Prokaryotes > Bacteria > Bacilli > Lysinibacillus) (part 5 of 7)
Genes are placed on KEGG's reference pathway by orthology. The organism may not use every step.

## Further reactions
2,3-Dihydroxy-4'-chlorobiphenyl <=> 2-Hydroxy-6-oxo-6-(4'-chlorophenyl)-hexa-2,4-dienoate. 2,3-Dihydroxy-4'-chlorobiphenyl + Oxygen <=> 2-Hydroxy-6-oxo-6-(4'-chlorophenyl)-hexa-2,4-dienoate (R05245, EC 1.13.11.39). Catalysed by biphenyl-2,3-diol 1,2-dioxygenase: C1N55_08055.
Anthraniloyl-CoA <=> 2-Methylquinolin-4-ol. Anthraniloyl-CoA + 2 Malonyl-CoA <=> 2-Methylquinolin-4-ol + 3 CO2 + 3 CoA (R12049, EC 2.3.1.-). Catalysed by acyl carrier protein: acpP (C1N55_06075).
Indoleglycerol phosphate <=> Indole. Indoleglycerol phosphate <=> Indole + D-Glyceraldehyde 3-phosphate (R02340, EC 4.2.1.20). Catalysed by tryptophan synthase alpha chain: C1N55_03915; tryptophan synthase beta chain: trpB.
2,3,4,5-Tetrahydrodipicolinate <=> LL-2,6-Diaminoheptanedioate. LL-2,6-Diaminoheptanedioate + 2-Oxoglutarate <=> 2,3,4,5-Tetrahydrodipicolinate + L-Glutamate + H2O (R07613, EC 2.6.1.83). Catalysed by LL-diaminopimelate aminotransferase: C1N55_09675.
Acetate <=> Acetyl-CoA. ATP + Acetate + CoA <=> AMP + Diphosphate + Acetyl-CoA (R00235, EC 6.2.1.1). Catalysed by acetyl-CoA synthetase: C1N55_14200, C1N55_14285.
L-Gulonate <=> L-Gulono-1,4-lactone. L-Gulono-1,4-lactone + H2O <=> L-Gulonate (R02933, EC 3.1.1.17). Catalysed by gluconolactonase: C1N55_02070.
5,10-Methylenetetrahydrofolate <=> 5-Methyltetrahydrofolate. 5-Methyltetrahydrofolate + NAD+ <=> 5,10-Methylenetetrahydrofolate + NADH + H+ (R07168, EC 1.5.1.54). Catalysed by methionine synthase / methylenetetrahydrofolate reductase (NADH): C1N55_18100.
2-Oxo-3-hydroxy-4-phosphobutanoate <=> O-Phospho-4-hydroxy-L-threonine. O-Phospho-4-hydroxy-L-threonine + 2-Oxoglutarate <=> 2-Oxo-3-hydroxy-4-phosphobutanoate + L-Glutamate (R05085, EC 2.6.1.52). Catalysed by phosphoserine aminotransferase: C1N55_10880.
Thiamin monophosphate <=> Thiamine. Thiamin monophosphate + H2O <=> Thiamine + Orthophosphate (R02135, EC 3.1.3.1, 3.1.3.100). Catalysed by alkaline phosphatase: C1N55_16165; ribosome biogenesis GTPase / thiamine phosphate phosphatase: rsgA (C1N55_06005), rsgA (C1N55_18875).
Thiamine <=> Thiamin diphosphate. ATP + Thiamine <=> AMP + Thiamin diphosphate (R00619, EC 2.7.6.2). Catalysed by thiamine pyrophosphokinase: C1N55_06015.
UDP-N-acetyl-alpha-D-glucosamine <=> UDP-2-acetamido-2,6-dideoxy-beta-L-arabino-hexos-4-ulose. UDP-N-acetyl-alpha-D-glucosamine <=> UDP-2-acetamido-2,6-dideoxy-beta-L-arabino-hexos-4-ulose + H2O (R09697, EC 4.2.1.115). Catalysed by UDP-N-acetylglucosamine 4,6-dehydratase: pseB (C1N55_04665).
UDP-N-acetyl-alpha-D-glucosamine <=> UDP-2-acetamido-4-dehydro-2,6-dideoxyglucose. UDP-N-acetyl-alpha-D-glucosamine <=> UDP-2-acetamido-4-dehydro-2,6-dideoxyglucose + H2O (R10266, EC 4.2.1.135). Catalysed by UDP-N-acetylglucosamine 4,6-dehydratase: C1N55_06680.
2-trans,6-trans-Farnesal <=> Farnesoic acid. 2-trans,6-trans-Farnesal + NAD+ + H2O <=> Farnesoic acid + NADH + H+ (R08146, EC 1.2.1.3). Catalysed by aldehyde dehydrogenase (NAD+): C1N55_05255.
3-Ureidopropionate <=> beta-Alanine. 3-Ureidopropionate + H2O <=> beta-Alanine + CO2 + Ammonia (R00905, EC 3.5.1.6). Catalysed by beta-ureidopropionase / N-carbamoyl-L-amino-acid hydrolase: C1N55_07375.
(R)-3-Ureidoisobutyrate <=> (R)-3-Amino-2-methylpropanoate. (R)-3-Ureidoisobutyrate + H2O <=> (R)-3-Amino-2-methylpropanoate + CO2 + Ammonia (R04666, EC 3.5.1.6). Catalysed by beta-ureidopropionase / N-carbamoyl-L-amino-acid hydrolase: C1N55_07375.
Dethiobiotin <=> Biotin. Dethiobiotin + Sulfur donor + 2 S-Adenosyl-L-methionine + 2 e- + 2 H+ <=> Biotin + 2 L-Methionine + 2 5'-Deoxyadenosine (R01078, EC 2.8.1.6). Catalysed by biotin synthase: C1N55_09965.
L-Threonine <=> 2-Oxobutanoate. L-Threonine <=> 2-Oxobutanoate + Ammonia (R00996, EC 4.3.1.19). Catalysed by threonine dehydratase: C1N55_03970.
7,8-Dihydroneopterin 3'-triphosphate <=> 6-Pyruvoyltetrahydropterin. 7,8-Dihydroneopterin 3'-triphosphate <=> 6-Pyruvoyltetrahydropterin + Triphosphate (R04286, EC 4.2.3.12). Catalysed by 6-pyruvoyltetrahydropterin/6-carboxytetrahydropterin synthase: queD.
Ammonia <=> L-Glutamine. ATP + L-Glutamate + Ammonia <=> ADP + Orthophosphate + L-Glutamine (R00253, EC 6.3.1.2). Catalysed by glutamine synthetase: glnA (C1N55_07525), glnA (C1N55_07885).
UDP-2,4-bis(acetamido)-2,4,6-trideoxy-beta-L-altropyranose <=> 2,4-Bis(acetamido)-2,4,6-trideoxy-beta-L-altropyranose. UDP-2,4-bis(acetamido)-2,4,6-trideoxy-beta-L-altropyranose + H2O <=> 2,4-Bis(acetamido)-2,4,6-trideoxy-beta-L-altropyranose + UDP (R09834, EC 3.6.1.57). Catalysed by UDP-2,4-diacetamido-2,4,6-trideoxy-beta-L-altropyranose hydrolase: pseG (C1N55_04760).
(2R)-3-Sulfolactate <=> 3-Sulfopyruvate. (2R)-3-Sulfolactate + NAD+ <=> 3-Sulfopyruvate + NADH + H+ (R07136, EC 1.1.1.37). Catalysed by malate dehydrogenase: mdh.
L-Arginine <=> L-Ornithine + Urea. L-Arginine + H2O <=> L-Ornithine + Urea (R00551, EC 3.5.3.1). Catalysed by arginase: rocF (C1N55_19325).
D-Mannonate <=> 2-Dehydro-3-deoxy-D-gluconate. D-Mannonate <=> 2-Dehydro-3-deoxy-D-gluconate + H2O (R05606, EC 4.2.1.8). Catalysed by mannonate dehydratase: C1N55_09120.
D-glycero-beta-D-manno-Heptose 1,7-bisphosphate <=> D-glycero-beta-D-manno-Heptose 1-phosphate. D-glycero-beta-D-manno-Heptose 1,7-bisphosphate + H2O <=> D-glycero-beta-D-manno-Heptose 1-phosphate + Orthophosphate (R05647, EC 3.1.3.82). Catalysed by D-glycero-D-manno-heptose 1,7-bisphosphate phosphatase: C1N55_11220.
Propanoyl-CoA <=> Propenoyl-CoA. Electron-transferring flavoprotein + Propanoyl-CoA <=> Reduced electron-transferring flavoprotein + Propenoyl-CoA (R04432, EC 1.3.8.1). Catalysed by butyryl-CoA dehydrogenase: C1N55_04140.
O-Phospho-L-homoserine <=> L-Threonine. O-Phospho-L-homoserine + H2O <=> L-Threonine + Orthophosphate (R01466, EC 4.2.3.1). Catalysed by threonine synthase: C1N55_18635.
2-Hydroxycyclohexane-1-carbonyl-CoA <=> 2-Oxocyclohexane-1-carbonyl-CoA. 2-Hydroxycyclohexane-1-carbonyl-CoA + NAD+ <=> 2-Oxocyclohexane-1-carbonyl-CoA + NADH + H+ (R05582, EC 1.1.1.-). Catalysed by 2-hydroxycyclohexanecarboxyl-CoA dehydrogenase: C1N55_08090.
Acetoacetate <=> (R)-3-Hydroxybutanoate. (R)-3-Hydroxybutanoate + NAD+ <=> Acetoacetate + NADH + H+ (R01361, EC 1.1.1.30). Catalysed by 3-hydroxybutyrate dehydrogenase: C1N55_07710, C1N55_10530.
UDP-glucose <=> Amylose. UDP-glucose + Amylose <=> UDP + Amylose (R00292, EC 2.4.1.11). Catalysed by glycogen synthase: C1N55_20180.
3-Aminopropanal <=> beta-Alanine. 3-Aminopropanal + NAD+ + H2O <=> beta-Alanine + NADH + H+ (R00904, EC 1.2.1.3). Catalysed by aldehyde dehydrogenase (NAD+): C1N55_05255.
UDP-N-acetyl-alpha-D-glucosamine <=> UDP-N-acetyl-2-amino-2-deoxy-D-glucuronate. UDP-N-acetyl-alpha-D-glucosamine + 2 NAD+ + H2O <=> UDP-N-acetyl-2-amino-2-deoxy-D-glucuronate + 2 NADH + 2 H+ (R00421, EC 1.1.1.136). Catalysed by UDP-N-acetyl-D-glucosamine dehydrogenase: C1N55_07255, C1N55_20160.
UDP-N-acetyl-2-amino-2-deoxy-D-glucuronate <=> UDP-2-acetamido-2-deoxy-alpha-D-ribo-hex-3-uluronate. UDP-N-acetyl-2-amino-2-deoxy-D-glucuronate + NAD+ <=> UDP-2-acetamido-2-deoxy-alpha-D-ribo-hex-3-uluronate + NADH + H+ (R10140, EC 1.1.1.335). Catalysed by UDP-N-acetyl-2-amino-2-deoxyglucuronate dehydrogenase: C1N55_07270.
Decaprenol phosphate + UDP-N-acetyl-D-glucosamine <=> GlcNAc-pyrophosphoryldecaprenol. UDP-N-acetyl-D-glucosamine + Decaprenol phosphate <=> UMP + GlcNAc-pyrophosphoryldecaprenol (R12075, EC 2.7.8.35). Catalysed by UDP-GlcNAc:undecaprenyl-phosphate/decaprenyl-phosphate GlcNAc-1-phosphate transferase: C1N55_04555.
S-Adenosyl-L-methionine <=> S-Adenosyl-L-homocysteine. S-Adenosyl-L-methionine + DNA cytosine <=> S-Adenosyl-L-homocysteine + 5-Methylcytosine in DNA (R04858, EC 2.1.1.37). Catalysed by DNA (cytosine-5)-methyltransferase 1: C1N55_02145, C1N55_16020.
1D-myo-Inositol 3-phosphate <=> myo-Inositol. 1D-myo-Inositol 3-phosphate + H2O <=> myo-Inositol + Orthophosphate (R01187, EC 3.1.3.25). Catalysed by myo-inositol-1(or 4)-monophosphatase: C1N55_05550.
N4-Acetylaminobutanal <=> 4-Acetamidobutanoate. N4-Acetylaminobutanal + NAD+ + H2O <=> 4-Acetamidobutanoate + NADH + H+ (R05050, EC 1.2.1.3). Catalysed by aldehyde dehydrogenase (NAD+): C1N55_05255.
UDP-alpha-D-galactose <=> UDP-glucose. UDP-glucose <=> UDP-alpha-D-galactose (R00291, EC 5.1.3.2). Catalysed by UDP-glucose 4-epimerase: galE (C1N55_06730), C1N55_20165, C1N55_20190.
1-Acyl-sn-glycerol 3-phosphate <=> Phosphatidate. Phosphatidate + CoA <=> 1-Acyl-sn-glycerol 3-phosphate + Acyl-CoA (R02241, EC 2.3.1.51). Catalysed by 1-acyl-sn-glycerol-3-phosphate acyltransferase: C1N55_18760.
[Lipoyl-carrier protein E2]-N6-octanoyl-L-lysine <=> Enzyme N6-(dihydrolipoyl)lysine. [Lipoyl-carrier protein E2]-N6-octanoyl-L-lysine + [Fe-S] cluster scaffold protein carrying a [4Fe-4S]2+ cluster + 2 S-Adenosyl-L-methionine + 2 Reduced [2Fe-2S] ferredoxin + 8 H+ <=> Enzyme N6-(dihydrolipoyl)lysine + [Fe-S] cluster scaffold protein + 2 Hydrogen sulfide + 4 Fe2+ + 2 L-Methionine + 2 5'-Deoxyadenosine + 2 Oxidized [2Fe-2S] ferredoxin (R12423, EC 2.8.1.8). Catalysed by lipoyl synthase: lipA.
2,5-Dioxopentanoate <=> 2-Oxoglutarate. 2,5-Dioxopentanoate + NADP+ + H2O <=> 2-Oxoglutarate + NADPH + H+ (R00264, EC 1.2.1.3). Catalysed by aldehyde dehydrogenase (NAD+): C1N55_05255.
D-glycero-alpha-D-manno-Heptose 1,7-bisphosphate <=> D-glycero-alpha-D-manno-Heptose 1-phosphate. D-glycero-alpha-D-manno-Heptose 1,7-bisphosphate + H2O <=> D-glycero-alpha-D-manno-Heptose 1-phosphate + Orthophosphate (R09771, EC 3.1.3.83). Catalysed by D-glycero-D-manno-heptose 1,7-bisphosphate phosphatase: C1N55_11220.
L-Arogenate <=> L-Phenylalanine. L-Arogenate <=> L-Phenylalanine + H2O + CO2 (R00691, EC 4.2.1.51). Catalysed by prephenate dehydratase: C1N55_12895.
L-Glutamate 5-semialdehyde <=> L-Glutamate. L-Glutamate 5-semialdehyde + NADP+ + H2O <=> L-Glutamate + NADPH + H+ (R13148, EC 1.2.1.88). Catalysed by 1-pyrroline-5-carboxylate dehydrogenase: pruA (C1N55_14825), pruA (C1N55_15350).
Betaine aldehyde <=> Betaine. Betaine aldehyde + NAD+ + H2O <=> Betaine + NADH + 2 H+ (R02565, EC 1.2.1.8). Catalysed by betaine-aldehyde dehydrogenase: C1N55_15850.
Betaine aldehyde <=> Betaine. Betaine aldehyde + NADP+ + H2O <=> Betaine + NADPH + 2 H+ (R02566, EC 1.2.1.8). Catalysed by betaine-aldehyde dehydrogenase: C1N55_15850.
D-Glucose 1-phosphate <=> D-Glucose 6-phosphate (R08639, EC 5.4.2.2). Catalysed by phosphoglucomutase: C1N55_06765.
Hexadecanoic acid <=> Palmitoyl-CoA. ATP + Hexadecanoic acid + CoA <=> AMP + Palmitoyl-CoA + Diphosphate (R01280, EC 6.2.1.3). Catalysed by long-chain-fatty-acid---CoA ligase: C1N55_04740, C1N55_11085, C1N55_13785, C1N55_16415, C1N55_17370.
D-Ribose 5-phosphate <=> 5-Phospho-alpha-D-ribose 1-diphosphate. ATP + D-Ribose 5-phosphate <=> AMP + 5-Phospho-alpha-D-ribose 1-diphosphate (R01049, EC 2.7.6.1). Catalysed by ribose-phosphate pyrophosphokinase: C1N55_00410.
D-Ribose 5-phosphate + D-Glyceraldehyde 3-phosphate + L-Glutamine <=> Pyridoxal phosphate. D-Ribose 5-phosphate + D-Glyceraldehyde 3-phosphate + L-Glutamine <=> Pyridoxal phosphate + L-Glutamate + 3 H2O + Orthophosphate (R10089, EC 4.3.3.6). Catalysed by pyridoxal 5'-phosphate synthase pdxS subunit: C1N55_00085; pyridoxal 5'-phosphate synthase pdxT subunit: pdxT (C1N55_00090).
2-Oxoadipate <=> Glutaryl-CoA. 2-Oxoadipate + CoA + NAD+ <=> Glutaryl-CoA + CO2 + NADH + H+ (R01933, EC 1.2.1.-). Catalysed by dihydrolipoyl dehydrogenase: lpdA; 2-oxoglutarate dehydrogenase E2 component (dihydrolipoamide succinyltransferase): C1N55_09600.
Malonyl-[acyl-carrier protein] + Hexadecanoyl-[acp] <=> 3-Oxostearoyl-[acp]. Hexadecanoyl-[acp] + Malonyl-[acyl-carrier protein] <=> 3-Oxostearoyl-[acp] + Acyl-carrier protein + CO2 (R07762, EC 2.3.1.179). Catalysed by 3-oxoacyl-[acyl-carrier-protein] synthase II: C1N55_03495, fabF.
3-Oxostearoyl-[acp] <=> (3R)-3-Hydroxyoctadecanoyl-[acyl-carrier protein]. 3-Oxostearoyl-[acp] + NADPH + H+ <=> (3R)-3-Hydroxyoctadecanoyl-[acyl-carrier protein] + NADP+ (R07763, EC 1.1.1.100). Catalysed by 3-oxoacyl-[acyl-carrier protein] reductase: C1N55_04725, C1N55_06070, C1N55_06585, C1N55_08115, C1N55_08525, C1N55_10040, C1N55_10860, C1N55_11055, C1N55_19460.
(3R)-3-Hydroxyoctadecanoyl-[acyl-carrier protein] <=> (2E)-Octadecenoyl-[acp]. (3R)-3-Hydroxyoctadecanoyl-[acyl-carrier protein] <=> (2E)-Octadecenoyl-[acp] + H2O (R07764, EC 2.3.1.-, 4.2.1.-). Catalysed by 3-hydroxyacyl-[acyl-carrier-protein] dehydratase: fabZ.
(2E)-Octadecenoyl-[acp] <=> Octadecanoyl-[acyl-carrier protein]. (2E)-Octadecenoyl-[acp] + NADH + H+ <=> Octadecanoyl-[acyl-carrier protein] + NAD+ (R07765, EC 1.3.1.9). Catalysed by enoyl-[acyl-carrier protein] reductase I: C1N55_07925.
Octanoic acid <=> [Lipoyl-carrier protein E2]-N6-octanoyl-L-lysine. ATP + Octanoic acid + Lipoyl-carrier protein E2 <=> [Lipoyl-carrier protein E2]-N6-octanoyl-L-lysine + AMP + Diphosphate (R12429, EC 6.3.1.20). Catalysed by lipoate---protein ligase: C1N55_16440.
Retinol <=> Retinal. Retinol + NAD+ <=> Retinal + NADH + H+ (R02124, EC 1.1.1.1). Catalysed by S-(hydroxymethyl)glutathione dehydrogenase / alcohol dehydrogenase: C1N55_05080.
CoA <=> Acyl-carrier protein. CoA + Apo-[acyl-carrier protein] <=> Adenosine 3',5'-bisphosphate + Acyl-carrier protein (R01625, EC 2.7.8.7). Catalysed by holo-[acyl-carrier protein] synthase: C1N55_18465.
Butanoyl-CoA <=> Acetoacetyl-CoA. Butanoyl-CoA + Acetoacetate <=> Butanoic acid + Acetoacetyl-CoA (R01365, EC 2.8.3.9). Catalysed by acetate CoA/acetoacetate CoA-transferase beta subunit: C1N55_10075.
Acetoacetyl-CoA <=> Acetoacetate. Succinyl-CoA + Acetoacetate <=> Succinate + Acetoacetyl-CoA (R00410, EC 2.8.3.5). Catalysed by 3-oxoacid CoA-transferase subunit A: C1N55_07660, C1N55_07725, C1N55_10070, C1N55_10525; 3-oxoacid CoA-transferase subunit B: C1N55_07665, C1N55_07720, C1N55_10520.
Acetoacetyl-CoA <=> Acetoacetate. ATP + Acetoacetate + CoA <=> AMP + Diphosphate + Acetoacetyl-CoA (R01357, EC 6.2.1.16). Catalysed by acetoacetyl-CoA synthetase: C1N55_16815.
Acetoacetyl-CoA <=> Acetoacetate. Acetoacetyl-CoA + Acetate <=> Acetoacetate + Acetyl-CoA (R01359, EC 2.8.3.8). Catalysed by acetate CoA/acetoacetate CoA-transferase beta subunit: C1N55_10075.
Acetoacetyl-CoA <=> (S)-3-Hydroxybutanoyl-CoA. (S)-3-Hydroxybutanoyl-CoA + NADP+ <=> Acetoacetyl-CoA + NADPH + H+ (R01976, EC 1.1.1.157). Catalysed by 3-hydroxybutyryl-CoA dehydrogenase: C1N55_04130, C1N55_10535, C1N55_19175.
3-Oxopropanoate <=> beta-Alanine. beta-Alanine + 2-Oxoglutarate <=> 3-Oxopropanoate + L-Glutamate (R00908, EC 2.6.1.19). Catalysed by 4-aminobutyrate aminotransferase: C1N55_15705; 4-aminobutyrate aminotransferase / (S)-3-amino-2-methylpropionate transaminase / 5-aminovalerate transaminase: C1N55_15835.
Propanoyl-CoA <=> 2-Methylacetoacetyl-CoA. Propanoyl-CoA + Acetyl-CoA <=> CoA + 2-Methylacetoacetyl-CoA (R00927, EC 2.3.1.16). Catalysed by acetyl-CoA acyltransferase: C1N55_11310, C1N55_15205.
Propanoyl-CoA <=> Enzyme N6-(S-propyldihydrolipoyl)lysine. Propanoyl-CoA + Enzyme N6-(dihydrolipoyl)lysine <=> CoA + Enzyme N6-(S-propyldihydrolipoyl)lysine (R10998, EC 2.3.1.168). Catalysed by 2-oxoisovalerate dehydrogenase E2 component (dihydrolipoyl transacylase): C1N55_11700.
Fumarate <=> L-Aspartate. L-Aspartate <=> Fumarate + Ammonia (R00490, EC 4.3.1.1). Catalysed by aspartate ammonia-lyase: aspA (C1N55_09915).
L-Glutamate <=> L-Glutamine. L-Glutamine + H2O <=> L-Glutamate + Ammonia (R00256, EC 3.5.1.2, 6.3.5.5). Catalysed by carbamoyl-phosphate synthase large subunit: C1N55_05915; carbamoyl-phosphate synthase small subunit: C1N55_05910; phosphoribosylformylglycinamidine synthase subunit PurQ / glutaminase: C1N55_17850.
2-Oxoglutaramate <=> 2-Oxoglutarate. 2-Oxoglutaramate + H2O <=> 2-Oxoglutarate + Ammonia (R00269, EC 3.5.1.3). Catalysed by omega-amidase: C1N55_03870.
L-Glutamate <=> D-Glutamate (R00260, EC 5.1.1.3). Catalysed by glutamate racemase: C1N55_13710.
2-Oxoglutarate <=> L-Glutamate. 2 L-Glutamate + NADP+ <=> L-Glutamine + 2-Oxoglutarate + NADPH + H+ (R00114, EC 1.4.1.13). Catalysed by glutamate synthase (NADPH) large chain: C1N55_15155; glutamate synthase (NADPH) small chain: C1N55_15150.
L-Glutamate <=> (S)-1-Pyrroline-5-carboxylate. (S)-1-Pyrroline-5-carboxylate + NAD+ + 2 H2O <=> L-Glutamate + NADH + H+ (R00707, EC 1.2.1.88). Catalysed by 1-pyrroline-5-carboxylate dehydrogenase: pruA.
2-Oxoglutarate <=> L-Glutamate. L-Glutamate + NAD+ + H2O <=> 2-Oxoglutarate + Ammonia + NADH + H+ (R00243, EC 1.4.1.2). Catalysed by glutamate dehydrogenase: C1N55_14820.
(4R)-4-Hydroxy-2-oxoglutarate <=> L-erythro-4-Hydroxyglutamate. L-erythro-4-Hydroxyglutamate + 2-Oxoglutarate <=> (4R)-4-Hydroxy-2-oxoglutarate + L-Glutamate (R05052, EC 2.6.1.1). Catalysed by aspartate aminotransferase: C1N55_08405.
L-erythro-4-Hydroxyglutamate <=> L-1-Pyrroline-3-hydroxy-5-carboxylate. L-1-Pyrroline-3-hydroxy-5-carboxylate + NAD+ + 2 H2O <=> L-erythro-4-Hydroxyglutamate + NADH + H+ (R04444, EC 1.2.1.88). Catalysed by 1-pyrroline-5-carboxylate dehydrogenase: pruA.
L-erythro-4-Hydroxyglutamate <=> L-1-Pyrroline-3-hydroxy-5-carboxylate. L-1-Pyrroline-3-hydroxy-5-carboxylate + NADP+ + 2 H2O <=> L-erythro-4-Hydroxyglutamate + NADPH + H+ (R04445, EC 1.2.1.88). Catalysed by 1-pyrroline-5-carboxylate dehydrogenase: pruA.
L-erythro-4-Hydroxyglutamate <=> L-4-Hydroxyglutamate semialdehyde. L-erythro-4-Hydroxyglutamate + NADH + H+ <=> L-4-Hydroxyglutamate semialdehyde + NAD+ + H2O (R05051, EC 1.2.1.88). Catalysed by 1-pyrroline-5-carboxylate dehydrogenase: pruA.
(4R)-4-Hydroxy-2-oxoglutarate <=> L-erythro-4-Hydroxyglutamate. D-Aspartate + (4R)-4-Hydroxy-2-oxoglutarate <=> Oxaloacetate + L-erythro-4-Hydroxyglutamate (R05053, EC 2.6.1.21). Catalysed by D-alanine transaminase: dat (C1N55_14390).
Pyridoxine <=> Pyridoxine phosphate. ATP + Pyridoxine <=> ADP + Pyridoxine phosphate (R01909, EC 2.7.1.35). Catalysed by pyridoxine kinase: thiD (C1N55_03990).
Glycine <=> L-2-Amino-3-oxobutanoic acid. Acetyl-CoA + Glycine <=> CoA + L-2-Amino-3-oxobutanoic acid (R00371, EC 2.3.1.29). Catalysed by glycine C-acetyltransferase: C1N55_03840.
Glycine <=> L-Threonine. L-Threonine <=> Glycine + Acetaldehyde (R00751, EC 4.1.2.48). Catalysed by threonine aldolase: C1N55_13175.
L-Aspartate <=> D-Aspartate (R00491, EC 5.1.1.13). Catalysed by aspartate racemase: C1N55_17355.
(S)-Lactate <=> Acetate. (S)-Lactate + Oxygen <=> Acetate + CO2 + H2O (R00319, EC 1.13.12.4). Catalysed by lactate 2-monooxygenase: C1N55_10570.
Acetate <=> Acetyl adenylate. ATP + Acetate <=> Diphosphate + Acetyl adenylate (R00316, EC 6.2.1.1). Catalysed by acetyl-CoA synthetase: C1N55_14200, C1N55_14285.
Acetyl adenylate <=> Acetyl-CoA. Acetyl adenylate + CoA <=> AMP + Acetyl-CoA (R00236, EC 6.2.1.1). Catalysed by acetyl-CoA synthetase: C1N55_14200, C1N55_14285.
Acetaldehyde <=> Acetate. Acetaldehyde + NAD+ + H2O <=> Acetate + NADH + H+ (R00710, EC 1.2.1.3). Catalysed by aldehyde dehydrogenase (NAD+): C1N55_05255.
Acetaldehyde <=> Acetate. Acetaldehyde + NADP+ + H2O <=> Acetate + NADPH + H+ (R00711, EC 1.2.1.-). Catalysed by aldehyde dehydrogenase: C1N55_19855.
Pyruvate <=> (R)-Lactate. (R)-Lactate + 2 Ferricytochrome c <=> Pyruvate + 2 Ferrocytochrome c + 2 H+ (R00197, EC 1.1.2.4). Catalysed by D-lactate dehydrogenase (cytochrome): C1N55_15890.
Pyruvate <=> Acetyl phosphate. Pyruvate + Orthophosphate + Oxygen <=> Acetyl phosphate + Hydrogen peroxide + CO2 (R00207, EC 1.2.3.3). Catalysed by pyruvate oxidase: C1N55_09930.
Pyruvate <=> L-Cysteine. L-Cysteine + H2O <=> Hydrogen sulfide + Pyruvate + Ammonia (R00782, EC 4.4.1.13). Catalysed by cysteine-S-conjugate beta-lyase: C1N55_14850.
L-Cystine <=> Thiocysteine. L-Cystine + H2O <=> Pyruvate + Ammonia + Thiocysteine (R02408, EC 4.4.1.13). Catalysed by cysteine-S-conjugate beta-lyase: C1N55_14850.
L-Cysteate <=> 3-Sulfopyruvate. L-Cysteate + 2-Oxoglutarate <=> 3-Sulfopyruvate + L-Glutamate (R02433, EC 2.6.1.1). Catalysed by aspartate aminotransferase: C1N55_08405.
Pyruvate <=> D-Alanine. D-Alanine + 2-Oxoglutarate <=> Pyruvate + D-Glutamate (R01148, EC 2.6.1.21). Catalysed by D-alanine transaminase: dat.
D-Alanine <=> D-Alanyl-D-alanine. ATP + 2 D-Alanine <=> ADP + Orthophosphate + D-Alanyl-D-alanine (R01150, EC 6.3.2.4). Catalysed by D-alanine-D-alanine ligase: C1N55_18495.
Pyruvate <=> D-Alanine. D-Amino acid + Pyruvate <=> 2-Oxo acid + D-Alanine (R01344, EC 2.6.1.21). Catalysed by D-alanine transaminase: dat.
Pyruvate <=> Mercaptopyruvate. Mercaptopyruvate + Thioredoxin <=> Hydrogen sulfide + Pyruvate + Thioredoxin disulfide (R03105, EC 2.8.1.2). Catalysed by thiosulfate/3-mercaptopyruvate sulfurtransferase: C1N55_08555.
3-Sulfinylpyruvate <=> 3-Sulfino-L-alanine. 3-Sulfino-L-alanine + 2-Oxoglutarate <=> 3-Sulfinylpyruvate + L-Glutamate (R02619, EC 2.6.1.1). Catalysed by aspartate aminotransferase: C1N55_08405.
L-Cysteine + [Enzyme]-cysteine <=> [Enzyme]-S-sulfanylcysteine. [Enzyme]-cysteine + L-Cysteine <=> [Enzyme]-S-sulfanylcysteine + L-Alanine (R07460, EC 2.8.1.7). Catalysed by cysteine desulfurase: C1N55_12730, C1N55_13855, C1N55_14225.
Mercaptopyruvate <=> L-Cysteine. L-Cysteine + 2-Oxoglutarate <=> Mercaptopyruvate + Glutamate (R00896, EC 2.6.1.1). Catalysed by aspartate aminotransferase: C1N55_08405.
Phosphoenolpyruvate <=> Pyruvate. Nucleoside triphosphate + Pyruvate <=> NDP + Phosphoenolpyruvate (R02320, EC 2.7.1.40). Catalysed by pyruvate kinase: pyk.
Oxaloacetate <=> L-Aspartate. L-Aspartate + H2O + Oxygen <=> Oxaloacetate + Ammonia + Hydrogen peroxide (R00357, EC 1.4.3.16). Catalysed by L-aspartate oxidase: nadB.
Glyoxylate <=> Glycolate. Glycolate + NAD+ <=> Glyoxylate + NADH + H+ (R00717, EC 1.1.1.26). Catalysed by glyoxylate reductase: C1N55_08970.
2-Oxoglutarate <=> Succinyl-CoA. 2-Oxoglutarate + CoA + NAD+ <=> Succinyl-CoA + CO2 + NADH + H+ (R08549, EC 1.2.1.105). Catalysed by 2-oxoglutarate dehydrogenase E1 component: C1N55_09595; dihydrolipoyl dehydrogenase: lpdA; 2-oxoglutarate dehydrogenase E2 component (dihydrolipoamide succinyltransferase): C1N55_09600.
D-Glutamate <=> D-Glutamine. D-Glutamine + H2O <=> D-Glutamate + Ammonia (R01579, EC 3.5.1.2). Catalysed by phosphoribosylformylglycinamidine synthase subunit PurQ / glutaminase: C1N55_17850.
trans,trans-Farnesyl diphosphate <=> Squalene. 2 trans,trans-Farnesyl diphosphate + NADPH + H+ <=> Squalene + 2 Diphosphate + NADP+ (R06223, EC 2.5.1.21). Catalysed by farnesyl-diphosphate farnesyltransferase: C1N55_08600.
2-Hydroxy-2,4-pentadienoate <=> 2-Hydroxy-6-oxoocta-2,4,7-trienoate. 2-Hydroxy-6-oxoocta-2,4,7-trienoate + H2O <=> 2-Hydroxy-2,4-pentadienoate + Acrylic acid (R05362, EC 3.7.1.9). Catalysed by 2-hydroxymuconate-semialdehyde hydrolase: C1N55_08045, C1N55_08150.
2-Hydroxy-6-oxoocta-2,4,7-trienoate <=> 3-Vinylcatechol. 3-Vinylcatechol + Oxygen <=> 2-Hydroxy-6-oxoocta-2,4,7-trienoate (R05404, EC 1.13.11.2). Catalysed by catechol 2,3-dioxygenase: C1N55_08145; catechol 2,3-dioxygenase: C1N55_16720.
2-Methylpropanoyl-CoA <=> 2-Methylprop-2-enoyl-CoA. 2-Methylpropanoyl-CoA + Acceptor <=> 2-Methylprop-2-enoyl-CoA + Reduced acceptor (R02661, EC 1.3.8.1, 1.3.8.7). Catalysed by butyryl-CoA dehydrogenase: C1N55_04140; acyl-CoA dehydrogenase: C1N55_02180, C1N55_17375.
(S)-3-Hydroxyisobutyrate <=> (S)-Methylmalonate semialdehyde. (S)-3-Hydroxyisobutyrate + NAD+ <=> (S)-Methylmalonate semialdehyde + NADH + H+ (R05066, EC 1.1.1.31). Catalysed by 3-hydroxyisobutyrate dehydrogenase: C1N55_05325.
(S)-Methylmalonate semialdehyde <=> Methylmalonate. (S)-Methylmalonate semialdehyde + NAD+ + H2O <=> Methylmalonate + NADH + H+ (R03869, EC 1.2.1.3). Catalysed by aldehyde dehydrogenase (NAD+): C1N55_05255.
(S)-Methylmalonate semialdehyde <=> L-3-Aminoisobutanoate. L-3-Aminoisobutanoate + 2-Oxoglutarate <=> (S)-Methylmalonate semialdehyde + L-Glutamate (R04188, EC 2.6.1.22). Catalysed by 4-aminobutyrate aminotransferase / (S)-3-amino-2-methylpropionate transaminase / 5-aminovalerate transaminase: C1N55_15835.
2-Methylpropanoyl-CoA <=> [Dihydrolipoyllysine-residue (2-methylpropanoyl)transferase] S-(2-methylpropanoyl)dihydrolipoyllysine. 2-Methylpropanoyl-CoA + Enzyme N6-(dihydrolipoyl)lysine <=> CoA + [Dihydrolipoyllysine-residue (2-methylpropanoyl)transferase] S-(2-methylpropanoyl)dihydrolipoyllysine (R02662, EC 2.3.1.168). Catalysed by 2-oxoisovalerate dehydrogenase E2 component (dihydrolipoyl transacylase): C1N55_11700.
D-Phenylalanine <=> Phenylpyruvate. D-Phenylalanine + 2-Oxoglutarate <=> Phenylpyruvate + D-Glutamate (R01582, EC 2.6.1.21). Catalysed by D-alanine transaminase: dat.
2-Phenylacetamide <=> Phenylacetic acid. 2-Phenylacetamide + H2O <=> Phenylacetic acid + Ammonia (R02540, EC 3.5.1.4). Catalysed by amidase: C1N55_01820.
2,5-Dihydroxybenzoate <=> Maleylpyruvate. 2,5-Dihydroxybenzoate + Oxygen <=> Maleylpyruvate (R02656, EC 1.13.11.4). Catalysed by gentisate 1,2-dioxygenase: C1N55_03790.
3-Fumarylpyruvate <=> Fumarate + Pyruvate. 3-Fumarylpyruvate + H2O <=> Fumarate + Pyruvate (R01085, EC 3.7.1.5). Catalysed by acylpyruvate hydrolase: C1N55_03795.
4-Hydroxyphenylacetate <=> 3,4-Dihydroxyphenylacetate. 4-Hydroxyphenylacetate + Oxygen + NADH + H+ <=> 3,4-Dihydroxyphenylacetate + NAD+ + H2O (R02698, EC 1.14.14.9). Catalysed by 4-hydroxyphenylacetate 3-monooxygenase: hpaB (C1N55_11360).
Itaconate <=> Itaconyl-CoA. ATP + Itaconate + CoA <=> ADP + Orthophosphate + Itaconyl-CoA (R02404, EC 6.2.1.5). Catalysed by succinyl-CoA synthetase alpha subunit: C1N55_06170; succinyl-CoA synthetase beta subunit: C1N55_06165.
Glycerone phosphate <=> Methylglyoxal. Glycerone phosphate <=> Methylglyoxal + Orthophosphate (R01016, EC 4.2.3.3). Catalysed by methylglyoxal synthase: mgsA (C1N55_08360).
GTP <=> Guanosine 3'-diphosphate 5'-triphosphate. ATP + GTP <=> AMP + Guanosine 3'-diphosphate 5'-triphosphate (R00429, EC 2.7.6.5). Catalysed by GTP diphosphokinase / guanosine-3',5'-bis(diphosphate) 3'-diphosphatase: C1N55_12810; GTP pyrophosphokinase: C1N55_05165, C1N55_07045.
Guanosine 3'-diphosphate 5'-triphosphate <=> Guanosine 3',5'-bis(diphosphate). Guanosine 3'-diphosphate 5'-triphosphate + H2O <=> Guanosine 3',5'-bis(diphosphate) + Orthophosphate (R03409, EC 3.6.1.11, 3.6.1.40). Catalysed by exopolyphosphatase / guanosine-5'-triphosphate,3'-diphosphate pyrophosphatase: C1N55_05340.
Guanosine 3',5'-bis(diphosphate) <=> GDP. Guanosine 3',5'-bis(diphosphate) + H2O <=> GDP + Diphosphate (R00336, EC 3.1.7.2). Catalysed by GTP diphosphokinase / guanosine-3',5'-bis(diphosphate) 3'-diphosphatase: C1N55_12810.
GDP <=> GTP. GTP + Pyruvate <=> GDP + Phosphoenolpyruvate (R00430, EC 2.7.1.40). Catalysed by pyruvate kinase: pyk.
3',5'-Cyclic GMP <=> GMP. 3',5'-Cyclic GMP + H2O <=> GMP (R01234, EC 3.1.4.17). Catalysed by 3',5'-cyclic-nucleotide phosphodiesterase: C1N55_17510.
Guanosine <=> Guanine. Guanosine + H2O <=> Guanine + D-Ribose (R01677, EC 3.2.2.1). Catalysed by purine nucleosidase: C1N55_11155.
Guanine <=> GMP. GMP + Diphosphate <=> Guanine + 5-Phospho-alpha-D-ribose 1-diphosphate (R01229, EC 2.4.2.22, 2.4.2.8). Catalysed by hypoxanthine phosphoribosyltransferase: hpt (C1N55_00490); xanthine phosphoribosyltransferase: C1N55_00910.
Xanthosine <=> Xanthine. Xanthosine + H2O <=> Xanthine + D-Ribose (R02143, EC 3.2.2.1). Catalysed by purine nucleosidase: C1N55_11155.
Xanthine <=> Xanthosine 5'-phosphate. Xanthosine 5'-phosphate + Diphosphate <=> Xanthine + 5-Phospho-alpha-D-ribose 1-diphosphate (R02142, EC 2.4.2.22, 2.4.2.8). Catalysed by hypoxanthine phosphoribosyltransferase: hpt; xanthine phosphoribosyltransferase: C1N55_00910.
Xanthosine 5'-phosphate <=> Xanthosine. Xanthosine 5'-phosphate + H2O <=> Xanthosine + Orthophosphate (R02719, EC 3.1.3.5). Catalysed by 5'-nucleotidase: C1N55_15015.
Xanthosine <=> Xanthine. Xanthosine + Orthophosphate <=> Xanthine + alpha-D-Ribose 1-phosphate (R02297, EC 2.4.2.1). Catalysed by purine-nucleoside phosphorylase: C1N55_00290, deoD.
dGTP <=> dGMP. dGTP + H2O <=> dGMP + Diphosphate (R01855, EC 3.6.1.-). Catalysed by XTP/dITP diphosphohydrolase: C1N55_13700.
Deoxyguanosine <=> dGMP. ATP + Deoxyguanosine <=> ADP + dGMP (R01967, EC 2.7.1.113). Catalysed by deoxyguanosine kinase: C1N55_00120.
Deoxyguanosine <=> dGMP. dGMP + H2O <=> Deoxyguanosine + Orthophosphate (R01968, EC 3.1.3.5). Catalysed by 5'-nucleotidase: C1N55_15015.
Deoxyguanosine <=> Guanine. Deoxyguanosine + Orthophosphate <=> Guanine + 2-Deoxy-D-ribose 1-phosphate (R01969, EC 2.4.2.1). Catalysed by purine-nucleoside phosphorylase: C1N55_00290, deoD.
Dihydrofolate <=> Folate. Dihydrofolate + NAD+ <=> Folate + NADH + H+ (R02235, EC 1.5.1.3). Catalysed by dihydrofolate reductase: C1N55_09410.
Folate <=> Tetrahydrofolate. Tetrahydrofolate + 2 NAD+ <=> Folate + 2 NADH + 2 H+ (R00937, EC 1.5.1.3). Catalysed by dihydrofolate reductase: C1N55_09410.
Tetrahydrofolate <=> 10-Formyltetrahydrofolate. 10-Formyltetrahydrofolate + H2O <=> Formate + Tetrahydrofolate (R00944, EC 3.5.1.10). Catalysed by formyltetrahydrofolate deformylase: purU (C1N55_10995).
Folinic acid <=> 5,10-Methenyltetrahydrofolate. ATP + Folinic acid + H+ <=> ADP + Orthophosphate + 5,10-Methenyltetrahydrofolate (R02301, EC 6.3.3.2). Catalysed by 5-formyltetrahydrofolate cyclo-ligase: C1N55_12010.
Tetrahydrofolate <=> 10-Formyltetrahydrofolate. L-Methionyl-tRNA + 10-Formyltetrahydrofolate <=> Tetrahydrofolate + N-Formylmethionyl-tRNA (R03940, EC 2.1.2.9). Catalysed by methionyl-tRNA formyltransferase: fmt (C1N55_05980), C1N55_07225.

The pathway described above: Metabolic pathways - Lysinibacillus sp. SGAir0095
KEGG pathway lyg01100
